One subsystem of PlantCoreMetabolism v1.3.0 (Toepfer-Lab/cobramod), a genome-scale metabolic model of an organism or community that the file does not name: 4 reactions.

1. ORNITHINE-GLU-AMINOTRANSFORASE-RXN:Ornithine--oxo-acid aminotransferase, EC 2.6.1.13
   2-KETOGLUTARATE + L-ORNITHINE <-> L GLUTAMATE GAMMA SEMIALDEHYDE + L-Glutamate  (mitochondrion)

2. ORNCARBAMTRANSFER-RXN:Ornithine carbamoyltransferase, EC 2.1.3.3
   L-ORNITHINE + CARBAMOYL-P <-> H+ + Pi + L-CITRULLINE  (plastid)

3. ARGSUCCINSYN-RXN:argininosuccinate synthetase, EC 6.3.4.5
   L-ASPARTATE + 0.9 ATP + L-CITRULLINE + 0.1 aATP -> 0.55 PPi + 0.45 bPPI + 1.55 H+ + AMP + L-ARGININO-SUCCINATE  (plastid)

4. ARGSUCCINLYA-RXN:Argininosuccinate lyase, EC 4.3.2.1
   L-ARGININO-SUCCINATE -> 0.07 ARG + 0.93 L-Arginine + 0.07 H+ + Fumarate  (plastid)

Subsystem: argininebiosynthesisIV